Energy Metabolism in an organism or community that the file does not name
Subsystem of iCY1106_github_orig (zoey-rw/soil_microbe_GEMs), a genome-scale metabolic model of an organism or community that the file does not name. It holds 5 reactions and 4 genes.

reaction | equation | compartment | EC | gene rule | PMID
malate dehydrogenase (oxaloacetate-decarboxylating) (NADP[m] +) | NADP+ + (s)-malate => pyruvate + CO2 + NADPH | mitochondrion | 1.1.1.40 | (MA-055-83) or (MA-213-443) | -
malate dehydrogenase (oxaloacetate-decarboxylating) (NADP[m] +) | NADP+ + (s)-malate => pyruvate + NADPH + CO2 | cytoplasm | 1.1.1.40 | - | -
pyruvate, water dikinase | adenosine 5'-triphosphate + orthophosphate + pyruvate => H+ + phosphoenolpyruvate + adenosine 5'-monophosphate + diphosphate | cytoplasm | 2.7.9.2 | MA-090-252 | -
ATP maintenance requirement | adenosine 5'-triphosphate + H2O => adenosine 5'-diphosphate + orthophosphate | cytoplasm | - | - | -
cytochrome-c peroxidase | 2 H+ + hydrogen peroxide + 2 ferrocytochrome c => 2 H2O + 2 ferricytochrome c | mitochondrion | 1.11.1.5 | MA-173-136 | -

Genes: MA-090-252, MA-055-83, MA-213-443, MA-173-136